Degradation of aromatic compounds - Isoptericola dokdonensis
KEGG pathway ido01220
Organism: Isoptericola dokdonensis (Prokaryotes > Bacteria > Actinomycetota > Isoptericola)
Derived from the reference map by orthology, which does not show that the pathway is active here.
Class: Pathway map

Reactions
Catechol => 2-Hydroxymuconate semialdehyde. Catechol + Oxygen <=> 2-Hydroxymuconate semialdehyde (R00816, EC 1.13.11.2). Catalysed by catechol 2,3-dioxygenase: catE (I598_1481).
2-Hydroxymuconate <=> gamma-Oxalocrotonate (R03966, EC 5.3.2.6). Catalysed by 4-oxalocrotonate tautomerase: I598_2668.
4-Methylcatechol => 2-Hydroxy-5-methyl-cis,cis-muconic semialdehyde. 4-Methylcatechol + Oxygen <=> 2-Hydroxy-5-methyl-cis,cis-muconic semialdehyde (R05295, EC 1.13.11.2). Catalysed by catechol 2,3-dioxygenase: catE.
2-Hydroxy-5-methyl-cis,cis-muconate <=> 2-Oxo-5-methyl-cis-muconate (R05389, EC 5.3.2.6). Catalysed by 4-oxalocrotonate tautomerase: I598_2668.
trans-Cinnamate => cis-3-(3-Carboxyethenyl)-3,5-cyclohexadiene-1,2-diol. trans-Cinnamate + Oxygen + NADH + H+ <=> cis-3-(3-Carboxyethenyl)-3,5-cyclohexadiene-1,2-diol + NAD+ (R06783, EC 1.14.12.19). Catalysed by 3-phenylpropionate/trans-cinnamate dioxygenase ferredoxin reductase component: thcD (I598_2943); 3-phenylpropionate/trans-cinnamate dioxygenase ferredoxin component: todB (I598_0893).
2,3-Dihydroxytoluene => 2-Hydroxy-6-keto-2,4-heptadienoate. 2,3-Dihydroxytoluene + Oxygen <=> 2-Hydroxy-6-keto-2,4-heptadienoate (R04089, EC 1.13.11.2). Catalysed by catechol 2,3-dioxygenase: catE.
3-Vinylcatechol => 2-Hydroxy-6-oxoocta-2,4,7-trienoate. 3-Vinylcatechol + Oxygen <=> 2-Hydroxy-6-oxoocta-2,4,7-trienoate (R05404, EC 1.13.11.2). Catalysed by catechol 2,3-dioxygenase: catE.
Phenylpropanoate => cis-3-(Carboxy-ethyl)-3,5-cyclo-hexadiene-1,2-diol. Phenylpropanoate + Oxygen + NADH + H+ <=> cis-3-(Carboxy-ethyl)-3,5-cyclo-hexadiene-1,2-diol + NAD+ (R06782, EC 1.14.12.19). Catalysed by 3-phenylpropionate/trans-cinnamate dioxygenase ferredoxin reductase component: thcD; 3-phenylpropionate/trans-cinnamate dioxygenase ferredoxin component: todB.
1-Hydroxymethylnaphthalene => 1-Naphthaldehyde. 1-Hydroxymethylnaphthalene + NAD+ <=> 1-Naphthaldehyde + NADH + H+ (R06917, EC 1.1.1.1). Catalysed by alcohol dehydrogenase, propanol-preferring: adh_1 (I598_0628), adh_2 (I598_1268).
(2-Naphthyl)methanol => 2-Naphthaldehyde. (2-Naphthyl)methanol + NAD+ <=> 2-Naphthaldehyde + NADH + H+ (R06927, EC 1.1.1.1). Catalysed by alcohol dehydrogenase, propanol-preferring: adh_1, adh_2.
